Sulfur metabolism in Salmonella enterica subsp enterica serovar Newport str CVM 35188
Subsystem of AGORA2 Salmonella enterica subsp enterica serovar Newport str CVM 35188, a genome-scale metabolic model of Salmonella enterica subsp enterica serovar Newport str CVM 35188, version 2.01. It holds 12 reactions and 20 genes.

- S-Alkyl-L-cysteine S-oxide ⇌ 2-aminoacrylic acid + Alkyl sulfenate in the cytosol. S-Alkyl-L-cysteine S-oxide alkyl-sulfenate-lyase, encoded by WP_000130262.1 or SEEN188_RS25700.
- Menaquinol 8 + Phosphoadenosine phosphosulfate → 2 H+ + Menaquinone 8 + adenosine 3,5-bismonophosphate(4-) + Sulfite in the cytosol. Adenosine phosphosulfate reductase (Menaquinol) (EC 1.8.4.8), encoded by 789646.3.1754_12.peg.
- alpha-D-Glucosyl-1,6-alpha-D-glucosyl-1,6-alpha-D-glucosyl-1,3-1-O- alkyl-2-O-acylglycerol + Phosphoadenosine phosphosulfate ⇌ 6-Sulfo-alpha-D-glucosyl-1,6-alpha-D-glucosyl-1,6-alpha-D-glucosyl- 1,3-1-O-alkyl-2-O-acylglycerol + H+ + adenosine 3,5-bismonophosphate(4-) in the cytosol. 3-Phosphoadenylylsulfate:triglucosyl-1-O-alkyl-2-O-acylglycerol 6-sulfotransferase, encoded by WP_000899639.1 or WP_000460259.1.
- 5 H+ + 3 NADPH + Sulfite → 3 H2O + Hydrogen sulfide + 3 NADP+ in the cytosol. sulfite reductase (NADPH2) (EC 1.8.1.2), encoded by 789646.3.1755_14.peg or 789646.3.1756_15.peg.
- hydrogen cyanide + thiosulfate(2-) ⇌ H+ + Sulfite + thiocyanate in the cytosol. Thiosulfate Sulfurtransferase (EC 2.8.1.1), encoded by SEEN188_RS43960.
- 2 Aryl thiol + Hydroperoxide ⇌ H2O + alcohol + Oxidized thiol-containing reductant (R-S-S-R) in the cytosol. thiol-containing-reductant:hydroperoxide oxidoreductase, encoded by WP_000152297.1 or WP_001068686.1.
- Acetoacetate + Coenzyme M + NADP+ ⇌ CO2 + NADPH + 2-(2-Oxopropylthio)ethanesulfonate in the cytosol. 2-mercaptoethanesulfonate,acetoacetate:NADP+ oxidoreductase, encoded by WP_000537394.1.
- H2O + S-Methyl-3-phospho-1-thio-D-glycerate ⇌ H+ + S-Methyl-1-thio-D-glycerate + phosphate in the cytosol. S-Methyl-3-phospho-1-thio-D-glycerate phosphohydrolase, encoded by SEEN188_RS37875 or WP_000359649.1.
- phosphate + Sulfoacetaldehyde → Acetyl phosphate + H+ + Sulfite in the cytosol. Sulfoacetaldehyde acetyltransferase (EC 2.3.3.15), encoded by WP_000132744.1 or SEEN188_RS39840.
- ATP + GTP + H2O + sulfate → 5-adenylyl sulfate(2-) + GDP + phosphate + Diphosphate in the cytosol. Sulfate adenyltransferase (EC 2.7.7.4), encoded by (WP_000372381.1 or SEEN188_RS32055) and SEEN188_RS32050.
- H2O + Phosphoadenosine phosphosulfate + Reduced thioredoxin → AMP + 2 H+ + phosphate + Sulfite + Oxidized thioredoxin in the cytosol. AMP,sulfite:thioredoxin-disulfide oxidoreductase(adenosine-5-phosphosulfate-forming) (EC 1.8.4.10), encoded by SEEN188_RS32110 and unknown gene.
- H+ + NADPH + Oxidized thioredoxin ⇌ NADP+ + Reduced thioredoxin in the cytosol. Thioredoxin reductase (EC 1.8.1.9), encoded by SEEN188_RS30035.

Genes: WP_000130262.1, SEEN188_RS25700, 789646.3.1754_12.peg, WP_000152297.1, WP_001068686.1, WP_000537394.1, SEEN188_RS37875, WP_000359649.1, SEEN188_RS32110, WP_000132744.1, SEEN188_RS39840, WP_000372381.1, SEEN188_RS32055, SEEN188_RS32050, 789646.3.1755_14.peg, 789646.3.1756_15.peg, WP_000899639.1, WP_000460259.1, SEEN188_RS43960, SEEN188_RS30035